1778.48 (emmamglass/ProbioticsAndWomensHealth): Biosynthesis of ansamycins
Organism: Mycobacterium gordonae
3 reactions and 6 genes.
The model file names no subsystems; reactions are grouped by the subsystem or pathway that their identifiers have in BiGG, VMH, KEGG or MetaCyc, so a group may be only a fragment of its pathway.
Gene identifiers with a prefix, such as apv:Apar_0129, appear to be sequence matches in KEGG and can belong to other species.

1. 1-deoxy-1-imino-D-erythrose 4-phosphate synthase (rxn38499_c), EC 2.2.1.1
   ribose-5-phosphate + Aminofructose 6-phosphate ⇌ Iminoerythrose 4-phosphate + Sedoheptulose7-phosphate  (cytosol)
   Genes: apv:Apar_0129 or rfa:A3L23_04943 or mmal:CKJ54_14795

2. S-adenosyl-L-methionine:N-demethylansamitocin-P-3 N-methyltransferase (rxn16697_c), EC 2.1.1.-
   N-demethyl-AP-3 + S-Adenosyl-L-methionine ⇌ C15003P3 + S-Adenosyl-homocysteine + H+  (cytosol)
   Genes: ami:Amir_3182 or apre:CNX65_16190

3. R09854 (rxn16695_c)
   N-desmethyl-4,5-desepoxy-maytansinol + Isobutyryl-CoA ⇌ N-demethyl--4,5-desepoxy-ansamitocin P-3 + CoA  (cytosol)
   Genes: ami:Amir_3191